CG (cumbof/muODE): (R)-cysteate degradation
Organism: an organism or community that the file does not name
8 reactions and 5 genes.

- 2-Oxoglutarate + L-Aspartate ⇌ L-Glutamate + Oxaloacetate in the cytosol. L-Aspartate:2-oxoglutarate aminotransferase (EC 2.6.1.1, 2.6.1.57, 2.6.1.27), encoded by CP102272_1_1540 or CP102272_1_2617 or CP102272_1_4883. KEGG R00355; MetaNetX MNXR96079.
- 2-Oxoglutarate + L-Phenylalanine ⇌ L-Glutamate + Phenylpyruvate in the cytosol. L-Phenylalanine:2-oxoglutarate aminotransferase (EC 2.6.1.1, 2.6.1.57, 2.6.1.27), encoded by CP102272_1_1540 or CP102272_1_2617 or CP102272_1_4883. MetaNetX MNXR102631.
- 2-Oxoglutarate + L-Tyrosine ⇌ L-Glutamate + p-hydroxyphenylpyruvate in the cytosol. L-Tyrosine:2-oxoglutarate aminotransferase (EC 2.6.1.1, 2.6.1.57, 2.6.1.27), encoded by CP102272_1_1540 or CP102272_1_2617 or CP102272_1_4883. KEGG R00734; MetaNetX MNXR105000.
- 2-Oxoglutarate + L-Cysteine ⇌ L-Glutamate + Mercaptopyruvate in the cytosol. L-Cysteine:2-oxoglutarate aminotransferase (EC 2.6.1.1, 2.6.1.57, 2.6.1.27), encoded by CP102272_1_1540 or CP102272_1_2617 or CP102272_1_4883. KEGG R00895, R00896; MetaNetX MNXR96990.
- 2-Oxoglutarate + L-Cysteate ⇌ L-Glutamate + 3-Sulfopyruvate in the cytosol. L-Cysteate:2-oxoglutarate aminotransferase (EC 2.6.1.1, 2.6.1.57, 2.6.1.27), encoded by CP102272_1_1540 or CP102272_1_2617 or CP102272_1_4883. KEGG R02433; MetaNetX MNXR95161.
- 2-Oxoglutarate + 3-Sulfinoalanine ⇌ L-Glutamate + 3-Sulfinopyruvate in the cytosol. 3-Sulfino-L-alanine:2-oxoglutarate aminotransferase (EC 2.6.1.1, 2.6.1.57, 2.6.1.27), encoded by CP102272_1_1540 or CP102272_1_2617 or CP102272_1_4883. KEGG R02619; MetaNetX MNXR107620.
- 2-Oxoglutarate + (2S,4R)-2-amino-4-hydroxypentanedioate ⇌ L-Glutamate + (2R)-2-hydroxy-4-oxopentanedioate in the cytosol. L-erythro-4-Hydroxyglutamate:2-oxoglutarate aminotransferase (EC 2.6.1.1, 2.6.1.57, 2.6.1.27), encoded by CP102272_1_1540 or CP102272_1_2617 or CP102272_1_4883.
- NAD + (2R)-3-Sulfolactate ⇌ H+ + NADH + 3-Sulfopyruvate in the cytosol. (R)-2-hydroxyacid:NAD+ oxidoreductase (EC 1.1.1.337), encoded by CP102272_1_3380 or CP102272_1_441. KEGG R07136; MetaNetX MNXR110837.

Genes: CP102272_1_1540, CP102272_1_2617, CP102272_1_4883, CP102272_1_3380, CP102272_1_441